Fatty Acid Degradation in Desulfosudis oleivorans Hxd3
Subsystem of KBase model GCF_000018405.1, a genome-scale metabolic model of Desulfosudis oleivorans Hxd3. It holds 6 reactions and 28 genes.
The model file names no subsystems; reactions are grouped by the subsystem or pathway that their identifiers have in BiGG, VMH, KEGG or MetaCyc, so a group may be only a fragment of its pathway.

reaction | equation | compartment | EC | gene rule | PMID
(S)-3-Hydroxybutanoyl-CoA:NAD+ oxidoreductase | NAD + (S)-3-Hydroxybutyryl-CoA <-> NADH + H+ + Acetoacetyl-CoA | cytosol | 1.1.1.211, 1.1.1.35 | DOLE_RS08640 and DOLE_RS00775 and DOLE_RS04275 and DOLE_RS15955 | -
Acetyl-CoA:acetyl-CoA C-acetyltransferase | 2 Acetyl-CoA <-> CoA + Acetoacetyl-CoA | cytosol | 2.3.1.9 | (DOLE_RS11240 and DOLE_RS03460 and DOLE_RS11105 and DOLE_RS09140 and DOLE_RS07975 and DOLE_RS01115 and DOLE_RS00780) or (DOLE_RS11240 and DOLE_RS08230 and DOLE_RS03460 and DOLE_RS11105 and DOLE_RS09140 and DOLE_RS07595 and DOLE_RS01115 and DOLE_RS00780) | -
acyl-CoA dehydrogenase (octanoyl-CoA) | NADH + H+ + (2E)-Octenoyl-CoA -> NAD + Octanoyl-CoA | cytosol | - | DOLE_RS00210 and DOLE_RS01025 and DOLE_RS03215 and DOLE_RS14935 and DOLE_RS07985 and DOLE_RS14940 and DOLE_RS07980 | -
acyl-CoA dehydrogenase (tetradecanoyl-CoA) | NADH + H+ + (2E)-Tetradecenoyl-CoA -> NAD + Myristoyl-CoA | cytosol | - | DOLE_RS00210 and DOLE_RS01025 and DOLE_RS03215 and DOLE_RS07985 and DOLE_RS14935 and DOLE_RS14940 and DOLE_RS07980 | -
(S)-3-Hydroxybutanoyl-CoA hydro-lyase | (S)-3-Hydroxybutyryl-CoA <-> H2O + Crotonyl-CoA | cytosol | 4.2.1.-, 4.2.1.17, 4.2.1.55 | DOLE_RS12135 and DOLE_RS17310 and DOLE_RS07495 and DOLE_RS05570 and DOLE_RS02625 and DOLE_RS10045 and DOLE_RS03435 and DOLE_RS16075 | -
Fatty acid oxidation (double bond on even num. carbon), peroxisomal | 8 NADH + NADP + 9 Acetyl-CoA + 8 H2O2 + 8 H+ -> 8 H2O + 8 NAD + NADPH + 8 O2 + 8 CoA + Octadecenoyl-CoA | cytosol | - | - | -